A KEGG organism pathway
Organism: Burkholderia mallei 23344 (Prokaryotes > Bacteria > Betaproteobacteria > Burkholderia)
The steps and any description are KEGG's general ones. This genome's genes are matched to them by orthology.

Reaction sequence 1:
Step 1: Sedoheptulose 7-phosphate <=> D-glycero-beta-D-manno-Heptose 7-phosphate (R05645, EC 5.3.1.28). Catalysed by D-sedoheptulose 7-phosphate isomerase: DM55_1109, gmhA (DM55_1489).
Step 2: D-glycero-beta-D-manno-Heptose 7-phosphate => D-glycero-beta-D-manno-Heptose 1,7-bisphosphate. ATP + D-glycero-beta-D-manno-Heptose 7-phosphate <=> ADP + D-glycero-beta-D-manno-Heptose 1,7-bisphosphate (R05646, EC 2.7.1.167). Catalysed by D-glycero-beta-D-manno-heptose-7-phosphate kinase: rfaE (DM55_1838).
Step 3: D-glycero-beta-D-manno-Heptose 1,7-bisphosphate => D-glycero-beta-D-manno-Heptose 1-phosphate. D-glycero-beta-D-manno-Heptose 1,7-bisphosphate + H2O <=> D-glycero-beta-D-manno-Heptose 1-phosphate + Orthophosphate (R05647, EC 3.1.3.82). Catalysed by D-glycero-D-manno-heptose 1,7-bisphosphate phosphatase: gmhB (DM55_1491), DM55_1618, DM55_3804.
Step 4: D-glycero-beta-D-manno-Heptose 1-phosphate => ADP-D-glycero-beta-D-manno-heptose. ATP + D-glycero-beta-D-manno-Heptose 1-phosphate <=> Diphosphate + ADP-D-glycero-beta-D-manno-heptose (R05644, EC 2.7.7.70). Catalysed by D-glycero-beta-D-manno-heptose 1-phosphate adenylyltransferase: rfaE (DM55_768).
Step 5: ADP-D-glycero-beta-D-manno-heptose <=> ADP-L-glycero-beta-D-manno-heptose (R05176, EC 5.1.3.20). Catalysed by ADP-L-glycero-D-manno-heptose 6-epimerase: rfaD (DM55_1839).

Reaction sequence 2:
Step 1: D-Ribulose 5-phosphate <=> D-Arabinose 5-phosphate. D-Arabinose 5-phosphate <=> D-Ribulose 5-phosphate (R01530, EC 5.3.1.13). Catalysed by arabinose-5-phosphate isomerase: DM55_1093.
Step 2: D-Arabinose 5-phosphate => 3-Deoxy-D-manno-octulosonate 8-phosphate. 3-Deoxy-D-manno-octulosonate 8-phosphate + Orthophosphate <=> Phosphoenolpyruvate + D-Arabinose 5-phosphate + H2O (R03254, EC 2.5.1.55). Catalysed by 2-dehydro-3-deoxyphosphooctonate aldolase (KDO 8-P synthase): kdsA (DM55_328).
Step 3: 3-Deoxy-D-manno-octulosonate 8-phosphate => 3-Deoxy-D-manno-octulosonate. 3-Deoxy-D-manno-octulosonate 8-phosphate + H2O <=> 3-Deoxy-D-manno-octulosonate + Orthophosphate (R03350, EC 3.1.3.45). Catalysed by 3-deoxy-D-manno-octulosonate 8-phosphate phosphatase (KDO 8-P phosphatase): DM55_1092.
Step 4: 3-Deoxy-D-manno-octulosonate => CMP-3-deoxy-D-manno-octulosonate. CTP + 3-Deoxy-D-manno-octulosonate <=> Diphosphate + CMP-3-deoxy-D-manno-octulosonate (R03351, EC 2.7.7.38). Catalysed by 3-deoxy-manno-octulosonate cytidylyltransferase (CMP-KDO synthetase): kdsB (DM55_386).

Reaction sequence 3:
Step 1: D-Glucose 1-phosphate => dTDP-glucose. dTTP + D-Glucose 1-phosphate <=> Diphosphate + dTDP-glucose (R02328, EC 2.7.7.24). Catalysed by glucose-1-phosphate thymidylyltransferase: rfbA (DM55_2454).
Step 2: dTDP-glucose => dTDP-4-oxo-6-deoxy-D-glucose. dTDP-glucose <=> dTDP-4-oxo-6-deoxy-D-glucose + H2O (R06513, EC 4.2.1.46). Catalysed by dTDP-glucose 4,6-dehydratase: rfbB (DM55_2453).
Step 3: dTDP-4-oxo-6-deoxy-D-glucose <=> dTDP-4-dehydro-beta-L-rhamnose (R06514, EC 5.1.3.13). Catalysed by dTDP-4-dehydrorhamnose 3,5-epimerase: rfbC (DM55_2455).
Step 4: dTDP-4-dehydro-beta-L-rhamnose => dTDP-L-rhamnose. dTDP-L-rhamnose + NADP+ <=> dTDP-4-dehydro-beta-L-rhamnose + NADPH + H+ (R02777, EC 1.1.1.133). Catalysed by dTDP-4-dehydrorhamnose reductase: rfbD (DM55_2456).

Reaction sequence 4:
Step 1: Sedoheptulose 7-phosphate <=> D-glycero-alpha-D-manno-Heptose 7-phosphate (R09769, EC 5.3.1.28). Catalysed by D-sedoheptulose 7-phosphate isomerase: DM55_1109, gmhA.
Step 2: D-glycero-alpha-D-manno-Heptose 7-phosphate => D-glycero-alpha-D-manno-Heptose 1,7-bisphosphate. D-glycero-alpha-D-manno-Heptose 7-phosphate + ATP <=> D-glycero-alpha-D-manno-Heptose 1,7-bisphosphate + ADP (R09770, EC 2.7.1.168). Catalysed by D-glycero-alpha-D-manno-heptose-7-phosphate kinase: DM55_1488.
Step 3: D-glycero-alpha-D-manno-Heptose 1,7-bisphosphate => D-glycero-alpha-D-manno-Heptose 1-phosphate. D-glycero-alpha-D-manno-Heptose 1,7-bisphosphate + H2O <=> D-glycero-alpha-D-manno-Heptose 1-phosphate + Orthophosphate (R09771, EC 3.1.3.83). Catalysed by D-glycero-D-manno-heptose 1,7-bisphosphate phosphatase: gmhB, DM55_1618, DM55_3804.
Step 4: D-glycero-alpha-D-manno-Heptose 1-phosphate => GDP-D-glycero-alpha-D-manno-heptose. D-glycero-alpha-D-manno-Heptose 1-phosphate + GTP <=> GDP-D-glycero-alpha-D-manno-heptose + Diphosphate (R09772, EC 2.7.7.71). Catalysed by D-glycero-alpha-D-manno-heptose 1-phosphate guanylyltransferase: DM55_1490.

Reaction sequence 5:
Step 1: GDP-mannose => GDP-4-dehydro-6-deoxy-D-mannose. GDP-mannose <=> GDP-4-dehydro-6-deoxy-D-mannose + H2O (R00888, EC 4.2.1.47). Catalysed by GDPmannose 4,6-dehydratase: gmd (DM55_3287).
Step 2: GDP-4-dehydro-6-deoxy-D-mannose => GDP-6-deoxy-D-mannose. GDP-6-deoxy-D-mannose + NAD+ <=> GDP-4-dehydro-6-deoxy-D-mannose + NADH + H+ (R03397, EC 1.1.1.281). Catalysed by GDP-4-dehydro-6-deoxy-D-mannose reductase: DM55_1487. Alternatively: GDP-6-deoxy-D-mannose + NADP+ <=> GDP-4-dehydro-6-deoxy-D-mannose + NADPH + H+ (R03399, EC 1.1.1.281). Catalysed by GDP-4-dehydro-6-deoxy-D-mannose reductase: DM55_1487.

Reaction sequence 6:
Step 1: GDP-mannose => GDP-4-dehydro-6-deoxy-D-mannose. Reaction R00888 (gmd), as in step 1 of reaction sequence 5.
Step 2: GDP-4-dehydro-6-deoxy-D-mannose => GDP-6-deoxy-D-talose. GDP-6-deoxy-D-talose + NAD+ <=> GDP-4-dehydro-6-deoxy-D-mannose + NADH + H+ (R03396, EC 1.1.1.135). Catalysed by GDP-6-deoxy-D-talose 4-dehydrogenase: DM55_3289. Alternatively: GDP-6-deoxy-D-talose + NADP+ <=> GDP-4-dehydro-6-deoxy-D-mannose + NADPH + H+ (R03398, EC 1.1.1.135). Catalysed by GDP-6-deoxy-D-talose 4-dehydrogenase: DM55_3289.

Reaction sequence 7 (genes listed for only part of it):
Step 1: UDP-glucose => UDP-glucuronate. UDP-glucose + H2O + 2 NAD+ <=> UDP-glucuronate + 2 NADH + 2 H+ (R00286, EC 1.1.1.22). Catalysed by UDPglucose 6-dehydrogenase: DM55_1837.
Step 2: UDP-glucuronate => UDP-L-Ara4O. Reaction R07658. No gene is listed for this step.
Step 3: UDP-L-Ara4O => UDP-L-Ara4N. Reaction R07659. No gene is listed for this step.
Step 4: UDP-L-Ara4N => UDP-L-Ara4FN. Reaction R07660. No gene is listed for this step.
Step 5: UDP-L-Ara4FN => Undecaprenyl phosphate alpha-L-Ara4FN. UDP-L-Ara4FN + di-trans,poly-cis-Undecaprenyl phosphate <=> Undecaprenyl phosphate alpha-L-Ara4FN + UDP (R07661, EC 2.4.2.53). Catalysed by undecaprenyl-phosphate 4-deoxy-4-formamido-L-arabinose transferase: arnC (DM55_29).
Step 6: Undecaprenyl phosphate alpha-L-Ara4FN => Undecaprenyl phosphate alpha-L-Ara4N. Undecaprenyl phosphate alpha-L-Ara4FN + H2O <=> Undecaprenyl phosphate alpha-L-Ara4N + Formate (R07662, EC 3.5.1.-). Catalysed by undecaprenyl phosphate-alpha-L-ara4FN deformylase: DM55_32.

Further reactions:
- CDP-4-dehydro-6-deoxy-D-glucose => CDP-4-dehydro-3,6-dideoxy-D-glucose. CDP-4-dehydro-3,6-dideoxy-D-glucose + NAD+ + H2O <=> CDP-4-dehydro-6-deoxy-D-glucose + NADH + H+ (R03391, EC 1.17.1.1). Catalysed by CDP-4-dehydro-6-deoxyglucose reductase, E3: DM55_2477.
- CDP-4-dehydro-6-deoxy-D-glucose => CDP-4-dehydro-3,6-dideoxy-D-glucose. CDP-4-dehydro-3,6-dideoxy-D-glucose + NADP+ + H2O <=> CDP-4-dehydro-6-deoxy-D-glucose + NADPH + H+ (R03392, EC 1.17.1.1). Catalysed by CDP-4-dehydro-6-deoxyglucose reductase, E3: DM55_2477.
- dTDP-4-oxo-6-deoxy-D-glucose => dTDP-4-amino-4,6-dideoxy-D-glucose. dTDP-4-amino-4,6-dideoxy-D-glucose + 2-Oxoglutarate <=> dTDP-4-oxo-6-deoxy-D-glucose + L-Glutamate (R02773, EC 2.6.1.33). Catalysed by dTDP-4-amino-4,6-dideoxy-D-glucose transaminase: DM55_916.
- D-Mannose 1-phosphate <=> GDP-mannose. GTP + D-Mannose 1-phosphate <=> Diphosphate + GDP-mannose (R00885, EC 2.7.7.13). Catalysed by mannose-1-phosphate guanylyltransferase / mannose-6-phosphate isomerase: DM55_1473, DM55_3458, DM55_423.
- D-Glucose 1-phosphate <=> UDP-glucose. UTP + D-Glucose 1-phosphate <=> Diphosphate + UDP-glucose (R00289, EC 2.7.7.9). Catalysed by UTP--glucose-1-phosphate uridylyltransferase: galU (DM55_2143), galU (DM55_3279).
- N-Acetyl-alpha-D-glucosamine 1-phosphate => UDP-N-acetyl-alpha-D-glucosamine. UTP + N-Acetyl-alpha-D-glucosamine 1-phosphate <=> Diphosphate + UDP-N-acetyl-alpha-D-glucosamine (R00416, EC 2.7.7.23). Catalysed by bifunctional UDP-N-acetylglucosamine pyrophosphorylase / glucosamine-1-phosphate N-acetyltransferase: glmU (DM55_576).

This pathway is O-Antigen nucleotide sugar biosynthesis - Burkholderia mallei 23344.
KEGG pathway bmal00541
Class: Metabolism > Glycan biosynthesis and metabolism

Modules complete in this genome:
- CMP-KDO biosynthesis, ribulose-5P => CMP-KDO (M00063)
- ADP-LDmanHep biosynthesis, sedoheptulose-7P => ADP-LDmanHep (M00064)
- dTDP-L-Rha biosynthesis, Glc-1P => dTDP-L-Rha (M00793)
- GDP-DDmanHep biosynthesis, sedoheptulose-7P => GDP-DDmanHep (M01028)
- GDP-D-Rha biosynthesis, GDP-Man => GDP-D-Rha (M01018)
- GDP-6-deoxy-Tal biosynthesis, GDP-Man => GDP-6-deoxy-Tal (M01019)
